iECNA114_1301 (pascalaldo/bigg_models_data): Pyruvate Metabolism
Organism: an organism or community that the file does not name
11 reactions and 28 genes.

1. acetate kinase (ACKr), EC 2.7.2.1, 2.7.2.15
   ATP + Acetate <=> Acetyl phosphate + ADP  (cytosol)
   Genes: ECNA114_4344 or ECNA114_2387 or ECNA114_1896

2. phosphotransacetylase (PTAr), EC 2.3.1.8
   Phosphate + Acetyl-CoA <=> CoA + Acetyl phosphate  (cytosol)
   Genes: ECNA114_2388 or ECNA114_2524

3. acetyl-CoA synthetase (ACS), EC 6.2.1.1
   ATP + CoA + Acetate => AMP + Diphosphate + Acetyl-CoA  (cytosol)
   Genes: ECNA114_4245

4. acetaldehyde dehydrogenase (acetylating) (ACALD), EC 1.2.1.10
   Acetaldehyde + CoA + NAD+ <=> H+ + NADH + Acetyl-CoA  (cytosol)
   Genes: ECNA114_0334 or ECNA114_1411

5. pyruvate synthase (POR5)
   2 flavodoxin semi oxidized + Pyruvate + CoA <=> H+ + Acetyl-CoA + CO2 + 2 Flavodoxin reduced  (cytosol)
   Genes: (ECNA114_0623 and ECNA114_1540) or (ECNA114_2937 and ECNA114_1540)

6. alcohol dehydrogenase (ethanol) (ALCD2x), EC 1.1.1.1, 1.1.1.71
   Ethanol + NAD+ <=> Acetaldehyde + H+ + NADH  (cytosol)
   Genes: ECNA114_3652 or ECNA114_1411 or ECNA114_0339

7. D-lactate dehydrogenase (LDH_D), EC 1.1.1.28
   D-Lactate + NAD+ <=> H+ + NADH + Pyruvate  (cytosol)
   Genes: ECNA114_2224 or ECNA114_1544

8. pyruvate formate lyase (PFL), EC 2.3.1.54
   Pyruvate + CoA => Acetyl-CoA + Formate  (cytosol)
   Genes: (ECNA114_0934 and ECNA114_4345) or (ECNA114_0934 and ECNA114_4345) or (ECNA114_4091 and ECNA114_4092) or ((ECNA114_0934 and ECNA114_4345) and ECNA114_2652)

9. Formate-hydrogen lyase (FHL)
   H+ + Formate => H2 + CO2  (cytosol)
   Genes: ECNA114_42601 and (ECNA114_2753 and ECNA114_2754 and ECNA114_2755 and ECNA114_2756 and ECNA114_2757 and ECNA114_2758) Closed in the default model.

10. Pyruvate flavodoxin oxidoreductase (PFOR), EC 1.2.7.-, 1.2.7.1
   H+ + flavodoxin-oxidized + Pyruvate + CoA => flavodoxin-reduced + Acetyl-CoA + CO2  (cytosol)
   Genes: (ECNA114_0623 and ECNA114_1540) or (ECNA114_2937 and ECNA114_1540)

11. oxaloacetate decarboxylase (OAADC), EC 1.1.1.38, 1.1.1.40, 4.1.1.3
   Oxaloacetate + H+ => Pyruvate + CO2  (cytosol)
   Genes: ECNA114_1897